Vitamin B6 metabolism in Pseudomonas aeruginosa PAK
Subsystem of AGORA2 Pseudomonas aeruginosa PAK, a genome-scale metabolic model of Pseudomonas aeruginosa PAK, version 2.01. It holds 16 reactions and 23 genes.
Reactions are grouped by the subsystem they have in other AGORA2 strains.

1. Erythrose 4-phosphate dehydrogenase, EC 1.2.1.72
   D-Erythrose 4-phosphate + H2O + NAD+ ⇌ 4-Phospho-D-erythronate + 2 H+ + NADH  (cytoplasm)
   Genes: 1009714.6.2039.peg

2. Erythronate 4-phosphate (4per) dehydrogenase, EC 1.1.1.290
   4-Phospho-D-erythronate + NAD+ ⇌ H+ + NADH + 2-Oxo-3-hydroxy-4-phosphobutanoate  (cytoplasm)
   Genes: 1009714.6.4031_3.peg or 1009714.6.5143_4.peg

3. O-Phospho-4-hydroxy-L-threonine:2-oxoglutarate aminotransferase, EC 2.6.1.52
   L-glutamate + 2-Oxo-3-hydroxy-4-phosphobutanoate ⇌ 2-Oxoglutarate + O-Phospho-4-hydroxy-L-threonine  (cytoplasm)
   Genes: 1009714.6.2070.peg

4. 4-Hydroxy-L-threonine synthase, EC 4.2.3.1
   H2O + O-Phospho-4-hydroxy-L-threonine → 4-Hydroxy-L-threonine + phosphate  (cytoplasm)
   Genes: Y880_RS16835 or WP_003092622.1

5. NAD-dependent threonine 4-phosphate dehydrogenase, EC 1.1.1.262
   NAD+ + O-Phospho-4-hydroxy-L-threonine ⇌ 2-Amino-3-oxo-4-phosphonooxybutyrate + H+ + NADH  (cytoplasm)
   Genes: 1009714.6.3152_6.peg or 1009714.6.827_6.peg

6. 4-hydroxythreonine-4-phosphate dehydrogenase, EC 1.1.1.262
   2-Amino-3-oxo-4-phosphonooxybutyrate + H+ → 3-Amino-2-oxopropyl phosphate + CO2  (cytoplasm)
   Genes: Y880_RS29675 or Y880_RS08270 or WP_014602945.1

7. pyridoxine 5-phosphate synthase, EC 2.6.99.2
   3-Amino-2-oxopropyl phosphate + 1-deoxy-D-xylulose 5-phosphate → 2 H2O + H+ + Pyridoxine 5-phosphate + phosphate  (cytoplasm)
   Genes: 1009714.6.4685.peg

8. Pyridoxine 5-Phosphate Oxidase, EC 1.4.3.5
   O2 + Pyridoxine 5-phosphate → Hydrogen peroxide + Pyridoxal 5-phosphate  (cytoplasm)
   Genes: 1009714.6.4388.peg

9. pyridoxine 5-phosphate oxidase (anaerboic, EC 1.4.3.5
   NAD+ + Pyridoxine 5-phosphate → H+ + NADH + Pyridoxal 5-phosphate  (cytoplasm)

10. 4-(phosphonooxy)threonine:NAD oxidoreductase
   NAD+ + O-Phospho-4-hydroxy-L-threonine ⇌ 3-Amino-2-oxopropyl phosphate + CO2 + NADH  (cytoplasm)
   Genes: Y880_RS08270 or WP_014602945.1 or Y880_RS29675

11. Pyridoxamine Kinase, EC 2.7.1.35
   ATP + Pyridoxamine → ADP + H+ + Pyridoxamine 5-phosphate  (cytoplasm)
   Genes: Y880_RS26265 or Y880_RS26160 or Y880_RS05865 or WP_003102827.1

12. Pyridoxamine 5-Phosphate Oxidase, EC 1.4.3.5
   H2O + O2 + Pyridoxamine 5-phosphate → Hydrogen peroxide + Ammonium + Pyridoxal 5-phosphate  (cytoplasm)
   Genes: WP_003116470.1 or Y880_RS02040 or WP_003112073.1

13. Pyridoxine Kinase, EC 2.7.1.35
   ATP + Pyridoxine → ADP + H+ + Pyridoxine 5-phosphate  (cytoplasm)
   Genes: Y880_RS26265 or Y880_RS05865 or WP_003102827.1 or Y880_RS26160

14. Pyridoxine:Oxygen Oxidoreductase (Deaminating) irreversible
   O2 + Pyridoxine → Hydrogen peroxide + Pyridoxal  (cytoplasm)
   Genes: Y880_RS16705 or Y880_RS16705

15. Pyridoxal Dehydrogenase, EC 1.2.3.8
   H2O + O2 + Pyridoxal → 4-pyridoxate + Hydrogen peroxide  (cytoplasm)
   Genes: WP_012614256.1

16. Pyridoxal Kinase, EC 2.7.1.35
   ATP + Pyridoxal → ADP + H+ + Pyridoxal 5-phosphate  (cytoplasm)
   Genes: 1009714.6.154_11.peg

Genes: Y880_RS16835, WP_003092622.1, Y880_RS29675, Y880_RS08270, WP_014602945.1, 1009714.6.2039.peg, 1009714.6.2070.peg, 1009714.6.4388.peg, 1009714.6.4685.peg, 1009714.6.4031_3.peg, 1009714.6.5143_4.peg, 1009714.6.3152_6.peg, 1009714.6.827_6.peg, WP_003116470.1, Y880_RS02040, WP_003112073.1, Y880_RS26265, Y880_RS26160, Y880_RS05865, WP_003102827.1, WP_012614256.1, 1009714.6.154_11.peg, Y880_RS16705